Fermentations: Lactate|Lactate utilization|Respiratory dehydrogenases 1|Fermentations: Mixed acid in an organism or community that the file does not name
Subsystem of AAA278O22Balanced (celawson87/reverseEcology), a genome-scale metabolic model of an organism or community that the file does not name. It holds 4 reactions and 1 gene.

1. (S)-Lactate:NAD+ oxidoreductase (rxn00499), EC 1.1.1.27
   NAD + L-Lactate <-> H+ + NADH + Pyruvate  (cytoplasm)
   Genes: kb|g.236177.CDS.1162

2. (S)-Lactate:ferricytochrome-c 2-oxidoreductase (rxn00145), EC 1.1.2.3
   2 Cytochrome c3+ + L-Lactate <-> 2 H+ + 2 Cytochrome c2+ + Pyruvate  (cytoplasm)
   Genes: kb|g.236177.CDS.1162

3. L-Lactate dehydrogenase (ubiquinone) (rxn08792), EC 1.1.2.3
   Ubiquinone-8 + L-Lactate -> Ubiquinol-8 + Pyruvate  (cytoplasm)
   Genes: kb|g.236177.CDS.1162

4. L-Lactate dehydrogenase (menaquinone) (rxn08793), EC 1.1.2.3
   Menaquinone 8 + L-Lactate -> Menaquinol 8 + Pyruvate  (cytoplasm)
   Genes: kb|g.236177.CDS.1162